Terpenoid backbone biosynthesis in an organism or community that the file does not name
Subsystem of AAA028I14_SEED_model (joshamilton/Hamilton_acI_2017), a genome-scale metabolic model of an organism or community that the file does not name. It holds 7 reactions and 2 genes.
The model file names no subsystems; reactions are grouped by the subsystem or pathway that their identifiers have in BiGG, VMH, KEGG or MetaCyc, so a group may be only a fragment of its pathway.

reaction | equation | compartment | EC | gene rule | PMID
rxn04113_c0: isopentenyl-diphosphate:NAD(P)+ oxidoreductase | H+ + 1-Hydroxy-2-methyl-2-butenyl 4-diphosphate + NADPH => Isopentenyldiphosphate + NADP + H2O | cytosol_0 | 1.17.1.2 | AAA028I14_CDS_1340 | -
rxn01486_c0: trans,trans-Farnesyl-diphosphate:isopentenyl-diphosphate | Isopentenyldiphosphate + Farnesyldiphosphate => Geranylgeranyl diphosphate + PPi | cytosol_0 | 2.5.1.29 | AAA028I14_CDS_876 | -
rxn01466_c0: Geranyl-diphosphate:isopentenyl-diphosphate geranyltrans-transferase | Isopentenyldiphosphate + Geranyldiphosphate => PPi + Farnesyldiphosphate | cytosol_0 | 2.5.1.1 | unknown genes and AAA028I14_CDS_876 and unknown gene | -
rxn01213_c0: Dimethylallyl-diphosphate:isopentenyl-diphosphate | Isopentenyldiphosphate + DMAPP => PPi + Geranyldiphosphate | cytosol_0 | 2.5.1.1 | unknown genes and AAA028I14_CDS_876 and unknown gene | -
rxn04996_c0: dimethyallyl diphosphate:NADP+ oxidoreductase | H+ + 1-Hydroxy-2-methyl-2-butenyl 4-diphosphate + NADPH => NADP + H2O + DMAPP | cytosol_0 | 1.17.1.2 | AAA028I14_CDS_1340 | -
rxn08756_c0: 1-hydroxy-2-methyl-2-(E)-butenyl 4-diphosphate reductase (ipdp) | H+ + NADH + 1-Hydroxy-2-methyl-2-butenyl 4-diphosphate => Isopentenyldiphosphate + H2O + NAD | cytosol_0 | 1.17.1.2 | AAA028I14_CDS_1340 | -
rxn08352_c0: 1-hydroxy-2-methyl-2-(E)-butenyl 4-diphosphate reductase (dmpp) | H+ + NADH + 1-Hydroxy-2-methyl-2-butenyl 4-diphosphate => H2O + NAD + DMAPP | cytosol_0 | 1.17.1.2 | AAA028I14_CDS_1340 | -

Genes: AAA028I14_CDS_876, AAA028I14_CDS_1340